De Novo Triacylglycerol Biosynthesis TG(18:4(6Z,9Z,12Z,15Z)/20:4(8Z,11Z,14Z,17Z)/20:4(8Z,11Z,14Z,17Z)) (SMP0091390, PW092410)

Organism: Rattus norvegicus
Category: Metabolic

Description
A triglyceride (TG, triacylglycerol, TAG, or triacylglyceride) is an ester derived from glycerol and three fatty acids. Triglycerides are the main constituents of body fat in humans and other animals, as well as vegetable fat. They are also present in the blood to enable the bidirectional transference of adipose fat and blood glucose from the liver, and are a major component of human skin oils (Wikipedia). De novo biosynthesis of triglycerides is also known as the phosphatidic acid pathway, and it is mainly associated with the liver and adipose tissue. All membrane-localized enzymes are coloured dark green in the image. First, dihydroxyacetone phosphate (or glycerone phosphate) from glycolysis is used by the cytosolic enzyme glycerol-3-phosphate dehydrogenase [NAD(+)] to synthesize sn-glycerol 3-phosphate. Second, the mitochondrial outer membrane enzyme glycerol-3-phosphate acyltransferase esterifies an acyl-group to the sn-1 position of sn-glycerol 3-phosphate to form 1-acyl-sn-glycerol 3-phosphate (lysophosphatidic acid or LPA). The next three steps are localized to the endoplasmic reticulum membrane. The enzyme 1-acyl-sn-glycerol-3-phosphate acyltransferase converts LPA into phosphatidic acid (1,2-diacyl-sn-glycerol 3-phosphate) by esterifying an acyl-group to the sn-2 position of the glycerol backbone. Next, magnesium-dependent phosphatidate phosphatase catalyzes the conversion of phosphatidic acid into diacylglycerol. Last, the enzyme diacylglycerol O-acyltransferase synthesizes triacylglycerol from diacylglycerol and a fatty acyl-CoA.

Proteins
Glycerol-3-phosphate dehydrogenase [NAD(+)] (Gpd1l, D3ZAP9); Glycerol-3-phosphate acyltransferase 2, mitochondrial (Gpat2, D3ZI76); 1-acylglycerol-3-phosphate O-acyltransferase 1; Lipin 2; Diacylglycerol O-acyltransferase 1 (Dgat1, Q9ERM3)

Metabolites
Coenzyme A; DG(18:4(6Z,9Z,12Z,15Z)/20:4(8Z,11Z,14Z,17Z)/0:0); Dihydroxyacetone phosphate; Eicosatetraenoyl-CoA; Glycerol 3-phosphate; Hydrogen Ion; LPA(18:4(6Z,9Z,12Z,15Z)/0:0); NAD; NADH; PA(18:4(6Z,9Z,12Z,15Z)/20:4(8Z,11Z,14Z,17Z)); Phosphate; Stearidonoyl-CoA; TG(18:4(6Z,9Z,12Z,15Z)/20:4(8Z,11Z,14Z,17Z)/20:4(8Z,11Z,14Z,17Z)); Water

Steps
1. NADH + Dihydroxyacetone phosphate + Hydrogen Ion => NAD + Glycerol 3-phosphate; catalyst: Glycerol-3-phosphate dehydrogenase [NAD(+)], cytoplasmic (Gpd1l)
2. Glycerol 3-phosphate + Stearidonoyl-CoA => Coenzyme A + LPA(18:4(6Z,9Z,12Z,15Z)/0:0); catalyst: Glycerol-3-phosphate acyltransferase 2, mitochondrial (Gpat2)
3. Transport: LPA(18:4(6Z,9Z,12Z,15Z)/0:0) [Mitochondrial Outer Membrane] => LPA(18:4(6Z,9Z,12Z,15Z)/0:0) [Endoplasmic Reticulum Membrane]
4. LPA(18:4(6Z,9Z,12Z,15Z)/0:0) + Eicosatetraenoyl-CoA => Coenzyme A + PA(18:4(6Z,9Z,12Z,15Z)/20:4(8Z,11Z,14Z,17Z)); catalyst: 1-acylglycerol-3-phosphate O-acyltransferase 1
5. PA(18:4(6Z,9Z,12Z,15Z)/20:4(8Z,11Z,14Z,17Z)) + Water => DG(18:4(6Z,9Z,12Z,15Z)/20:4(8Z,11Z,14Z,17Z)/0:0) + Phosphate; catalyst: Lipin 2
6. DG(18:4(6Z,9Z,12Z,15Z)/20:4(8Z,11Z,14Z,17Z)/0:0) + Eicosatetraenoyl-CoA => Coenzyme A + TG(18:4(6Z,9Z,12Z,15Z)/20:4(8Z,11Z,14Z,17Z)/20:4(8Z,11Z,14Z,17Z)); catalyst: Diacylglycerol O-acyltransferase (Dgat1)

Linked pathways
Glycolysis via Dihydroxyacetone phosphate